Xylene degradation - Listeria monocytogenes FSL R2-561
KEGG pathway lmg00622
Organism: Listeria monocytogenes FSL R2-561 (Prokaryotes > Bacteria > Bacilli > Listeria)
Genes are placed on KEGG's reference pathway by orthology. The organism may not use every step.
Class: Metabolism > Xenobiotics biodegradation and metabolism

[Reactions]
* 4-Methylcatechol => 2-Hydroxy-5-methyl-cis,cis-muconic semialdehyde. 4-Methylcatechol + Oxygen <=> 2-Hydroxy-5-methyl-cis,cis-muconic semialdehyde (R05295, EC 1.13.11.2). Catalysed by catechol 2,3-dioxygenase: LMKG_01242.
* 2-Hydroxy-5-methyl-cis,cis-muconate <=> 2-Oxo-5-methyl-cis-muconate (R05389, EC 5.3.2.6). Catalysed by 4-oxalocrotonate tautomerase: LMKG_02949.
* 2,3-Dihydroxytoluene => 2-Hydroxy-6-keto-2,4-heptadienoate. 2,3-Dihydroxytoluene + Oxygen <=> 2-Hydroxy-6-keto-2,4-heptadienoate (R04089, EC 1.13.11.2). Catalysed by catechol 2,3-dioxygenase: LMKG_01242.
